blankName (saracardoso/Metabolic_Models): Drug metabolism (part 4 of 4)
Organism: Homo sapiens
572 reactions and 55 genes.

reaction | equation | compartment | EC | gene rule | PMID
MAR12515: glucuronidation of atorvastatin to atorvastatin acyl glucuronide (G2) in hepatocytes | UDP-glucuronate + atorvastatin-acid -> UDP + atorvastatin-acyl-glucuronide / G2 | endoplasmic reticulum | 2.4.1.17 | UGT2B7 or UGT1A1 or UGT1A8 or UGT1A3 or UGT1A4 | 17470524 Closed in the default model.
MAR12519: spontaneous conversion of glucuronide (G2) to lactone form of atorvastatin | atorvastatin-acyl-glucuronide / G2 -> glucuronate + atorvastatin-lactone | endoplasmic reticulum | - | - | 17470524 Closed in the default model.
MAR12517: glucuronidation of atorvastatin lactone to atorvastain lactone ether glucuronide (G3) in hepatocytes | UDP-glucuronate + atorvastatin-lactone -> H+ + UDP + atorvastatin-lactone-ether-glucuronide / G3 | endoplasmic reticulum | 2.4.1.17 | UGT2B7 or UGT1A1 or UGT1A8 or UGT1A3 or UGT1A4 | 17470524 Closed in the default model.
MAR12521: spontaneous conversion of atorvastain lactone ether glucuronide (G3) to atorvastatin-lactone in hepatocytes | H2O + atorvastatin-lactone-ether-glucuronide / G3 -> glucuronate + atorvastatin-lactone | endoplasmic reticulum | - | - | 17470524 Closed in the default model.
MAR12516: glucuronidation of atorvastatin to atorvastatin ether glucuronide (G1) in hepatocytes | 2 UDP-glucuronate + atorvastatin-acid -> 2 H+ + 2 UDP + atorvastatin-ether-glucuronide -G1 | endoplasmic reticulum | 2.4.1.17 | UGT1A9 or UGT1A3 or UGT1A4 | 17470524 Closed in the default model.
MAR12512: spontaneous conversion of atorvastatin ether glucuronide (G1) to atorvastatin-acid | 2 H2O + atorvastatin-ether-glucuronide -G1 -> 2 glucuronate + atorvastatin-acid | endoplasmic reticulum | - | - | 17470524 Closed in the default model.
MAR12523: efflux of atorvastatin lactone by P-gp from the enterocytes into lumen | ATP [cytosol] + H2O [cytosol] + atorvastatin-lactone [cytosol] -> ADP [cytosol] + H+ [cytosol] + Pi [cytosol] + atorvastatin-lactone [extracellular] | several | 3.6.3.44 | ABCB1 | 15616150 Closed in the default model.
MAR12518: uptake of atorvastatin-lactone into hepatocytes | HCO3- [cytosol] + atorvastatin-lactone [extracellular] -> HCO3- [extracellular] + atorvastatin-lactone [cytosol] | several | - | SLCO1B1 or SLCO2B1 | - Closed in the default model.
MAR13010: ATVLACitr | atorvastatin-lactone [cytosol] -> atorvastatin-lactone [endoplasmic reticulum] | several | - | - | - Closed in the default model.
MAR12522: passive diffusion of atorvastatin lactone into hepatocytes | atorvastatin-lactone [extracellular] -> atorvastatin-lactone [cytosol] | several | - | - | 21710988, 14531725 Closed in the default model.
MAR12513: passive diffusion of atorvastatin into enterocytes | atorvastatin-acid [extracellular] -> atorvastatin-acid [cytosol] | several | - | - | 21710988, 14531725 Closed in the default model.
MAR12530: excretion of carboxy-gliclazide into bile | ATP [cytosol] + H2O [cytosol] + carboxy-gliclazide [cytosol] -> ADP [cytosol] + H+ [cytosol] + Pi [cytosol] + carboxy-gliclazide [extracellular] | several | - | - | 1794262 Closed in the default model.
MAR12531: oxidation of methyl-hydroxy-gliclazide to carboxy-gliclazide in hepatocytes | O2 + Methyl-hydroxy-gliclazide -> H+ + H2O + carboxy-gliclazide | endoplasmic reticulum | - | - | 18204476, 1794262, 17517049, 8825191, 3984386 Closed in the default model.
MAR12938: CRGLZitr | carboxy-gliclazide [endoplasmic reticulum] -> carboxy-gliclazide [cytosol] | several | - | - | - Closed in the default model.
MAR12532: excretion of carboxy-gliclazide into hepatic vein | carboxy-gliclazide [cytosol] -> carboxy-gliclazide [extracellular] | several | - | - | 8825191 Closed in the default model.
MAR12533: hydroxylation of cerivastatin-M1 to M24 in hepatocytes | H+ + NADPH + O2 + cerivastatin-M1 -> H2O + NADP+ + cerivastatin-M24 | endoplasmic reticulum | 1.14.14.1, 1.14.13.- | CYP2C8 or CYP3A4 | 10976657, 12433802, 9172950, 10976657, 20739906, 9804052, 11129127 Closed in the default model.
MAR12941: CRVSM24itr | cerivastatin-M24 [endoplasmic reticulum] -> cerivastatin-M24 [cytosol] | several | - | - | - Closed in the default model.
MAR12547: efflux of cerivastatin-M24 into bile | ATP [cytosol] + H2O [cytosol] + cerivastatin-M24 [cytosol] -> ADP [cytosol] + H+ [cytosol] + Pi [cytosol] + cerivastatin-M24 [extracellular] | several | - | ABCG2 | - Closed in the default model.
MAR12548: exit of cerivastatin-M24 into hepatic vein | cerivastatin-M24 [cytosol] -> cerivastatin-M24 [extracellular] | several | - | - | 10976657 Closed in the default model.
MAR12534: exit of cerivastatin-M1 into hepatic vein | cerivastatin-M1 [cytosol] -> cerivastatin-M1 [extracellular] | several | - | - | 10976657 Closed in the default model.
MAR12535: demethylation of cerivastatin-M23 to M24 in hepatocytes | 2 H+ + NADPH + O2 + SAH + cerivastatin-M23 -> H2O2 + NADP+ + SAM + cerivastatin-M24 | endoplasmic reticulum | 1.14.14.1, 1.14.13.- | CYP2C8 or CYP3A4 | 10976657, 12433802, 9172950, 10976657, 20739906, 9804052, 11129127 Closed in the default model.
MAR12536: cerivastatin uptake by hepatocytes by active transport | ATP [cytosol] + H2O [cytosol] + cerivastatin [extracellular] -> ADP [cytosol] + H+ [cytosol] + Pi [cytosol] + cerivastatin [cytosol] | several | - | - | 10976657 Closed in the default model.
MAR12537: efflux of cerivastatin by P-gp or BCRP from the enterocytes into lumen | ATP [cytosol] + H2O [cytosol] + cerivastatin [cytosol] -> ADP [cytosol] + H+ [cytosol] + Pi [cytosol] + cerivastatin [extracellular] | several | 3.6.3.44 | ABCB1 or ABCG2 | 20103563 Closed in the default model.
MAR12550: cerivastatin uptake by enterocytes | cerivastatin [extracellular] -> cerivastatin [cytosol] | several | - | - | 10976657 Closed in the default model.
MAR12939: CRVSitr | cerivastatin [cytosol] -> cerivastatin [endoplasmic reticulum] | several | - | - | - Closed in the default model.
MAR12539: demethylation of cerivastatin to M1 in hepatocytes | 2 H+ + NADPH + O2 + SAH + cerivastatin -> H2O2 + NADP+ + SAM + cerivastatin-M1 | endoplasmic reticulum | 1.14.14.1, 1.14.13.- | CYP2C8 or CYP3A4 | 12433802, 9172950, 10976657, 20739906, 9804052, 11129127 Closed in the default model.
MAR12557: glucuronidation of cerivastatin-M1 | UDP-glucuronate + cerivastatin-M1 -> H+ + UDP + cerivastatin-M1-glucuronide | endoplasmic reticulum | 2.4.1.17 | UGT1A1 or UGT1A3 | 9172950, 11950779, 15801541
MAR12540: beta-glucuronidase of cerivastatin-M1-glucuronide to M1 form | H2O + cerivastatin-M1-glucuronide -> glucuronate + cerivastatin-M1 | endoplasmic reticulum | 3.2.1.31 | GUSB | 9172950, 11950779, 15801541
MAR12542: spontaneous conversion of glucuronide to cerivastatin-M22 in hepatocytes | SAM + cerivastatin-M1-glucuronide -> glucuronate + H+ + SAH + cerivastatin-M22 | endoplasmic reticulum | - | - | 9172950, 11950779, 15801541 Closed in the default model.
MAR12940: CRVSM22itr | cerivastatin-M22 [endoplasmic reticulum] -> cerivastatin-M22 [cytosol] | several | - | - | - Closed in the default model.
MAR12538: de-lactonization of cerivastatin-M22 to cerivastatin-M1 in hepatocytes | H+ + H2O + SAH + cerivastatin-M22 -> SAM + cerivastatin-M1 | cytosol | - | - | 9172950, 11950779, 15801541 Closed in the default model.
MAR12541: efflux of cerivastatin-M1 into bile | ATP [cytosol] + H2O [cytosol] + cerivastatin-M1 [cytosol] -> ADP [cytosol] + H+ [cytosol] + Pi [cytosol] + cerivastatin-M1 [extracellular] | several | - | ABCG2 | - Closed in the default model.
MAR12543: hydroxylation of cerivastatin to M23 in hepatocytes | H+ + NADPH + O2 + cerivastatin -> H2O + NADP+ + cerivastatin-M23 | endoplasmic reticulum | 1.14.14.1 | CYP2C8 | 12433802, 9172950, 10976657, 20739906, 9804052, 11129127 Closed in the default model.
MAR12558: glucuronidation of cerivastatin-M23 | UDP-glucuronate + cerivastatin-M23 -> H+ + UDP + cerivastatin-M23-glucuronide | endoplasmic reticulum | 2.4.1.17 | UGT1A1 or UGT1A3 | 9172950, 11950779, 15801541
MAR12544: beta-glucuronidase of cerivastatin-M23-glucuronide to M23 form | H2O + cerivastatin-M23-glucuronide -> glucuronate + cerivastatin-M23 | endoplasmic reticulum | 3.2.1.31 | GUSB | 9172950, 11950779, 15801541
MAR12549: spontaneous conversion of glucuronide to cerivastatin-M31 in hepatocytes | SAM + cerivastatin-M23-glucuronide -> glucuronate + H+ + SAH + cerivastatin-M31 | endoplasmic reticulum | - | - | 9172950, 11950779, 15801541 Closed in the default model.
MAR12551: cerivastatin uptake by hepatocytes | HCO3- [cytosol] + cerivastatin [extracellular] -> HCO3- [extracellular] + cerivastatin [cytosol] | several | - | SLCO1B1 | - Closed in the default model.
MAR12555: uptake of cyclosporine by the enterocytes | cyclosporine [extracellular] -> cyclosporine [cytosol] | several | - | - | 1540489 Closed in the default model.
MAR12556: efflux of cyclosporine by P-gp from the enterocytes into lumen | ATP [cytosol] + H2O [cytosol] + cyclosporine [cytosol] -> ADP [cytosol] + H+ [cytosol] + Pi [cytosol] + cyclosporine [extracellular] | several | 3.6.3.44 | ABCB1 | 20103563 Closed in the default model.
MAR12943: CSAitr | cyclosporine [cytosol] -> cyclosporine [endoplasmic reticulum] | several | - | - | - Closed in the default model.
MAR12562: formation of deoxy-fluvastatin-dinor | CoA + H2O + NAD+ + fluvastatin -> acetyl-CoA + H+ + H2O2 + NADH + deoxy-fluvastatin-dinor | peroxisome | 1.3.3.6, 4.2.1.17, 1.1.1.35, 2.3.1.16 | ACAA1 or EHHADH or HSD17B4 or ACOX1 | 9804052, 8104114 Closed in the default model.
MAR12564: oxidation of fluvastatin to N-desisopropyl-fluvastatin in hepatocytes | 4 H+ + NADPH + O2 + 3 SAH + fluvastatin -> H2O2 + NADP+ + 3 SAM + N-desisopropyl-fluvastatin | endoplasmic reticulum | 1.14.13.- | CYP2C9 | 10064574, 11368292, 8104114, 9804052 Closed in the default model.
MAR12566: excretion of dehydro-gliclazide into bile | ATP [cytosol] + H2O [cytosol] + dehydro-gliclazide [cytosol] -> ADP [cytosol] + H+ [cytosol] + Pi [cytosol] + dehydro-gliclazide [extracellular] | several | - | - | 1794262 Closed in the default model.
MAR12567: dehydrogenation of gliclazide to dehydro-gliclazide in hepatocytes | NADP+ + Gliclazide -> H+ + NADPH + dehydro-gliclazide | cytosol | - | - | 8825191 Closed in the default model.
MAR12568: excretion of dehydro-gliclazide into hepatic vein | dehydro-gliclazide [cytosol] -> dehydro-gliclazide [extracellular] | several | - | - | 8825191 Closed in the default model.
MAR12572: formation of epoxy derivative of tacrolimus in hepatocytes | 3 H+ + O2 + 3 SAH + Tacrolimus -> 3 SAM + 31-O-Desmethyl,19-Hydroxy,37, 39-Epoxy-tacrolimus | endoplasmic reticulum | - | - | 12190331, 7536652, 17965516, 16501005 Closed in the default model.
MAR12720: glucuronidation of fluvastatin | UDP-glucuronate + fluvastatin -> H+ + UDP + fluvstatin-glucuronide | endoplasmic reticulum | - | - | 15801541, 11950779, 8104114 Closed in the default model.
MAR12857: spontaneous conversion of glucuronide to trans-lactone-fluvastatin in hepatocytes | fluvstatin-glucuronide -> glucuronate + trans-lactone-fluvastatin | endoplasmic reticulum | - | - | 15801541, 11950779, 8104114 Closed in the default model.
MAR12724: hydrolysis of lactone to fluvastatin in hepatocytes | H2O + trans-lactone-fluvastatin -> fluvastatin | endoplasmic reticulum | - | - | 15801541, 11950779, 8104114 Closed in the default model.
MAR12984: TLACFVSitr | trans-lactone-fluvastatin [endoplasmic reticulum] -> trans-lactone-fluvastatin [cytosol] | several | - | - | - Closed in the default model.
MAR12858: exit of trans-lactone-fluvastatin into hepatic vein for excretion in urine | trans-lactone-fluvastatin [cytosol] -> trans-lactone-fluvastatin [extracellular] | several | - | - | 8104114, 11368292 Closed in the default model.
MAR12725: efflux of fluvastatin into bile for excretion into faeces | ATP [cytosol] + H2O [cytosol] + fluvastatin [cytosol] -> ADP [cytosol] + H+ [cytosol] + Pi [cytosol] + fluvastatin [extracellular] | several | - | - | - Closed in the default model.
MAR12727: uptake of fluvastatin by enterocytes | HCO3- [cytosol] + fluvastatin [extracellular] -> HCO3- [extracellular] + fluvastatin [cytosol] | several | - | SLCO2B1 | - Closed in the default model.
MAR12726: efflux of fluvastatin from enterocytes into portal blood | fluvastatin [cytosol] -> fluvastatin [extracellular] | several | - | - | 11368292 Closed in the default model.
MAR12854: threo isomer formation of fluvastatin | fluvastatin -> threo-isomer of fluvastain | cytosol | - | - | 8104114 Closed in the default model.
MAR12855: exit of threo-isomer of fluvastain into hepatic vein for excretion in urine | threo-isomer of fluvastain [cytosol] -> threo-isomer of fluvastain [extracellular] | several | - | - | 8104114, 11368292 Closed in the default model.
MAR12948: FVSitx | fluvastatin [cytosol] -> fluvastatin [peroxisome] | several | - | - | - Closed in the default model.
MAR12994: FVSCOAhc | ATP + CoA + fluvastatin -> AMP + PPi + fluvastatin-CoA form | cytosol | - | - | - Closed in the default model.
MAR12949: FVSCOAitx | fluvastatin-CoA form [cytosol] -> fluvastatin-CoA form [peroxisome] | several | - | - | - Closed in the default model.
MAR12808: beta oxidation (4 cycles) & CYP oxidation of fluvastatin-CoA to des-isoproylpropionic-acid-fluvastatin-CoA in hepatocytes | 4 CoA + 2 H2O + 4 NAD+ + NADPH + 2 O2 + fluvastatin-CoA form -> 4 acetyl-CoA + 3 H+ + 2 H2O2 + 4 NADH + NADP+ + des-isoproylpropionic-acid-fluvastatin-CoA | peroxisome | 1.3.3.6, 4.2.1.17, 1.1.1.35, 2.3.1.16, 1.14.13.- | ACAA1 or EHHADH or HSD17B4 or CYP2C9 or ACOX1 | 9804052, 8104114 Closed in the default model.
MAR12973: PROFVSCOAitx | des-isoproylpropionic-acid-fluvastatin-CoA [peroxisome] -> des-isoproylpropionic-acid-fluvastatin-CoA [cytosol] | several | - | - | - Closed in the default model.
MAR12809: thioesterase/ hydrolase for release of des-isoproylpropionic-acid-fluvastatin in hepatocytes | H2O + 2 SAM + des-isoproylpropionic-acid-fluvastatin-CoA -> CoA + 2 H+ + 2 SAH + des-isoproylpropionic-acid-fluvastatin | cytosol | - | - | 9804052, 8104114 Closed in the default model.
MAR12810: exit of des-isoproylpropionic-acid-fluvastatin into hepatic vein | des-isoproylpropionic-acid-fluvastatin [cytosol] -> des-isoproylpropionic-acid-fluvastatin [extracellular] | several | - | - | 8104114, 11368292 Closed in the default model.
MAR13023: FVSitr | fluvastatin [cytosol] -> fluvastatin [endoplasmic reticulum] | several | - | - | - Closed in the default model.
MAR12730: excretion of gliclazide into bile | ATP [cytosol] + H2O [cytosol] + Gliclazide [cytosol] -> ADP [cytosol] + H+ [cytosol] + Pi [cytosol] + Gliclazide [extracellular] | several | - | - | 1794262 Closed in the default model.
MAR12731: uptake of gliclazide into enterocytes | Gliclazide [extracellular] -> Gliclazide [cytosol] | several | - | - | 18844675, 1794262 Closed in the default model.
MAR12953: GLZitr | Gliclazide [cytosol] -> Gliclazide [endoplasmic reticulum] | several | - | - | - Closed in the default model.
MAR12790: oxidation of gliclazide to methyl-hydroxy-gliclazide in hepatocytes | H+ + NADPH + O2 + Gliclazide -> H2O + NADP+ + Methyl-hydroxy-gliclazide | endoplasmic reticulum | 1.14.13.-, 1.14.14.1 | CYP2C18 or CYP2C9 or CYP2C19 | 18204476, 1794262, 17517049, 8825191, 3984386 Closed in the default model.
MAR13017: MHGLZitr | Methyl-hydroxy-gliclazide [endoplasmic reticulum] -> Methyl-hydroxy-gliclazide [cytosol] | several | - | - | - Closed in the default model.
MAR12789: excretion of Methyl-hydroxy-gliclazide into bile | ATP [cytosol] + H2O [cytosol] + Methyl-hydroxy-gliclazide [cytosol] -> ADP [cytosol] + H+ [cytosol] + Pi [cytosol] + Methyl-hydroxy-gliclazide [extracellular] | several | - | - | 1794262 Closed in the default model.
MAR12791: excretion of Methyl-hydroxy-gliclazide into hepatic vein | Methyl-hydroxy-gliclazide [cytosol] -> Methyl-hydroxy-gliclazide [extracellular] | several | - | - | 8825191 Closed in the default model.
MAR12756: oxidation of losartan to active metabolite EXP3174 (M6) in hepatocytes | O2 + Losartan -> H+ + H2O + Losartan-E3174/ losartan-M6 | endoplasmic reticulum | 1.14.13.- | CYP2C9 or CYP3A4 | 16029066, 7736913, 1352222, 8529329, 7736926, 11408373 Closed in the default model.
MAR12765: glucuronidation of losartan-M6 to losartan-M4 in hepatocytes | UDP-glucuronate + Losartan-E3174/ losartan-M6 -> UDP + Losartan-M4 (glucuronide derivative) | endoplasmic reticulum | - | - | 16029066, 1352222, 18378273 Closed in the default model.
MAR13016: LST4EXPitr | Losartan-E3174/ losartan-M6 [endoplasmic reticulum] -> Losartan-E3174/ losartan-M6 [cytosol] | several | - | - | - Closed in the default model.
MAR12757: uptake of Losartan-E3174 into hepatocytes | chloride [cytosol] + Losartan-E3174/ losartan-M6 [extracellular] -> chloride [extracellular] + Losartan-E3174/ losartan-M6 [cytosol] | several | - | - | 12024214 Closed in the default model.
MAR12859: efflux of Torasemide-M1 into hepatic vein | chloride [extracellular] + Torasemide-M1 [cytosol] -> chloride [cytosol] + Torasemide-M1 [extracellular] | several | - | - | 9474471 Closed in the default model.
MAR12771: uptake of Losartan-N2-glucuronide / Losartan-M7 into hepatocytes | chloride [cytosol] + Losartan-N2-glucuronide / Losartan-M7 [extracellular] -> chloride [extracellular] + Losartan-N2-glucuronide / Losartan-M7 [cytosol] | several | - | - | 12024214 Closed in the default model.
MAR12861: efflux of Torasemide-M3 into hepatic vein | chloride [extracellular] + Torasemide-M3 [cytosol] -> chloride [cytosol] + Torasemide-M3 [extracellular] | several | - | - | 9474471 Closed in the default model.
MAR12772: uptake of losartan via antiport into enterocytes | chloride [cytosol] + Losartan [extracellular] -> chloride [extracellular] + Losartan [cytosol] | several | - | - | 12024214 Closed in the default model.
MAR12863: efflux of Torasemide-M5 into hepatic vein | chloride [extracellular] + Torasemide-M5 [cytosol] -> chloride [cytosol] + Torasemide-M5 [extracellular] | several | - | - | 9474471 Closed in the default model.
MAR12866: efflux of Torasemide into hepatic vein | chloride [extracellular] + Torasemide [cytosol] -> chloride [cytosol] + Torasemide [extracellular] | several | - | - | 9474471 Closed in the default model.
MAR12865: uptake of torasemide into enterocytes via antiport | HCO3- [cytosol] + Torasemide [extracellular] -> HCO3- [extracellular] + Torasemide [cytosol] | several | - | - | - Closed in the default model.
MAR12986: TMDitr | Torasemide [cytosol] -> Torasemide [endoplasmic reticulum] | several | - | - | - Closed in the default model.
MAR12860: tolyl methylhydroxylation of torasemide in hepatocytes | H+ + NADPH + O2 + Torasemide -> H2O + NADP+ + Torasemide-M1 | endoplasmic reticulum | 1.14.13.- | CYP2C9 | 7891318, 9474471, 15592327, 16969365, 19442083 Closed in the default model.
MAR12864: oxidation of torasemide-M1 to M5 in hepatocytes | O2 + Torasemide-M1 -> H+ + H2O + Torasemide-M5 | endoplasmic reticulum | 1.14.13.- | CYP2C9 | 7891318, 9474471, 15592327, 16969365, 19442083 Closed in the default model.
MAR12987: TMDM1itr | Torasemide-M1 [endoplasmic reticulum] -> Torasemide-M1 [cytosol] | several | - | - | - Closed in the default model.
MAR12862: hydroxylation of torasemide to torasemide-M3 in hepatocytes | H+ + NADPH + O2 + Torasemide -> H2O + NADP+ + Torasemide-M3 | endoplasmic reticulum | - | - | 7891318, 9474471, 15592327, 16969365, 19442083 Closed in the default model.
MAR12867: uptake of torasemide into hepatocytes via OAT1 | AKG [cytosol] + Na+ [extracellular] + Torasemide [extracellular] -> AKG [extracellular] + Na+ [cytosol] + Torasemide [cytosol] | several | - | SLC22A6 | 15039295, 16934049, 15592327, 10919840 Closed in the default model.
MAR12868: uptake of torasemide into enterocytes via diffusion | Torasemide [extracellular] -> Torasemide [cytosol] | several | - | - | - Closed in the default model.
MAR12760: efflux of losartan by P-gp from the enterocytes into lumen | ATP [cytosol] + H2O [cytosol] + Losartan [cytosol] -> ADP [cytosol] + H+ [cytosol] + Pi [cytosol] + Losartan [extracellular] | several | 3.6.3.44 | ABCB1 | 20103563 Closed in the default model.
MAR12773: uptake of losartan via diffusion into enterocytes | Losartan [extracellular] -> Losartan [cytosol] | several | - | - | 10725273, 18824524 Closed in the default model.
MAR12959: LSTNitr | Losartan [cytosol] -> Losartan [endoplasmic reticulum] | several | - | - | - Closed in the default model.
MAR12758: formation of losartan-N1-glucuronide in hepatocytes | UDP-glucuronate + Losartan -> UDP + Losartan-N1-glucuronide | endoplasmic reticulum | 2.4.1.17 | UGT1A10 | 18378273 Closed in the default model.
MAR12761: oxidation of losartan to Losartan-M1 in hepatocytes | H+ + NADPH + O2 + Losartan -> H2O + NADP+ + Losartan-M1 | endoplasmic reticulum | 1.14.13.- | CYP2C9 or CYP3A4 | 16029066, 1352222, 18378273 Closed in the default model.
MAR12763: oxidation of losartan to Losartan-M2 in hepatocytes | H+ + NADPH + O2 + Losartan -> H2O + NADP+ + Losartan-M2 | endoplasmic reticulum | 1.14.13.- | CYP2C9 or CYP3A4 | 16029066, 1352222, 18378273 Closed in the default model.
MAR12767: oxidation of losartan to Losartan-M5 in hepatocytes | H+ + NADPH + O2 + Losartan -> H2O + NADP+ + Losartan-M5 | endoplasmic reticulum | 1.14.13.- | CYP2C9 or CYP3A4 | 16029066, 1352222, 18378273 Closed in the default model.
MAR12770: glucuronidation of losartan to losartan-M7/Losartan-N2-glucuronide in hepatocytes | UDP-glucuronate + Losartan -> UDP + Losartan-N2-glucuronide / Losartan-M7 | endoplasmic reticulum | 2.4.1.17 | UGT2B7 or UGT2B17 or UGT1A9 or UGT1A1 or UGT1A8 or UGT1A10 or UGT1A3 or UGT1A7 or UGT1A4 | 16029066, 1352222, 18378273 Closed in the default model.
MAR12964: LSTNM7itr | Losartan-N2-glucuronide / Losartan-M7 [endoplasmic reticulum] -> Losartan-N2-glucuronide / Losartan-M7 [cytosol] | several | - | - | - Closed in the default model.
MAR12774: reconversion of open acid form to lactone form of lovastatin | ATP + lovastatin-hydroxyacid form -> AMP + PPi + lovastatin lactone form | cytosol | - | - | 11560866, 7905377, 11950779 Closed in the default model.
MAR12775: conversion of pro-durg lovastatin to active hydroxyacid form in hepatocytes | H2O + lovastatin lactone form -> H+ + lovastatin-hydroxyacid form | cytosol | 3.1.1.2 | PON3 | 9929499, 15772423, 1929403 Closed in the default model.
MAR12776: efflux of lovastatin acid by P-gp from the enterocytes into lumen | ATP [cytosol] + H2O [cytosol] + lovastatin-hydroxyacid form [cytosol] -> ADP [cytosol] + H+ [cytosol] + Pi [cytosol] + lovastatin-hydroxyacid form [extracellular] | several | 3.6.3.44 | ABCB1 | 20103563 Closed in the default model.
MAR12967: LVSTACIDitr | lovastatin-hydroxyacid form [cytosol] -> lovastatin-hydroxyacid form [endoplasmic reticulum] | several | - | - | - Closed in the default model.
MAR12777: hydroxylation of lovastatin-hydroxyacid form to 6-beta-hydroxy-lovastatin-acid form | H+ + NADPH + O2 + lovastatin-hydroxyacid form -> H2O + NADP+ + 6'-beta-hydroxy-lovastatin-acid form | endoplasmic reticulum | 1.14.13.-, 1.14.14.1 | CYP3A5 or CYP2C8 or CYP3A4 | 15998357 Closed in the default model.
MAR12916: 6HLVSTACIDitr | 6'-beta-hydroxy-lovastatin-acid form [endoplasmic reticulum] -> 6'-beta-hydroxy-lovastatin-acid form [cytosol] | several | - | - | - Closed in the default model.
MAR12778: hydroxylation of lovastatin-hydroxyacid form to 6-beta-hydroxy-lovastatin-acid form | H+ + NADPH + O2 + lovastatin-hydroxyacid form -> 2 H2O + NADP+ + 6'-exomethylene-lovastatin-acid form | endoplasmic reticulum | 1.14.13.-, 1.14.14.1 | CYP3A5 or CYP2C8 or CYP3A4 | 15998357 Closed in the default model.
MAR12919: 6MELVACIDitr | 6'-exomethylene-lovastatin-acid form [endoplasmic reticulum] -> 6'-exomethylene-lovastatin-acid form [cytosol] | several | - | - | - Closed in the default model.
MAR12782: efflux of lovastatin lactone by P-gp from the enterocytes into lumen | ATP [cytosol] + H2O [cytosol] + lovastatin lactone form [cytosol] -> ADP [cytosol] + H+ [cytosol] + Pi [cytosol] + lovastatin lactone form [extracellular] | several | 3.6.3.44 | ABCB1 | 20103563 Closed in the default model.
MAR12783: uptake of lovastatin by enterocytes | lovastatin lactone form [extracellular] -> lovastatin lactone form [cytosol] | several | - | - | 16714062 Closed in the default model.
MAR12965: LVSTitr | lovastatin lactone form [cytosol] -> lovastatin lactone form [endoplasmic reticulum] | several | - | - | - Closed in the default model.
MAR12779: oxidation of lovastatin to 3-hydroxy-lovastatin in hepatocytes | H+ + NADPH + O2 + lovastatin lactone form -> H2O + NADP+ + 3''-hydroxy-lovastatin lactone form | endoplasmic reticulum | 1.14.13.-, 1.14.14.1 | CYP3A5 or CYP2C8 or CYP3A4 | 1929403, 15998357, 11029845 Closed in the default model.
MAR12893: 3HLVSTitr | 3''-hydroxy-lovastatin lactone form [endoplasmic reticulum] -> 3''-hydroxy-lovastatin lactone form [cytosol] | several | - | - | - Closed in the default model.
MAR12780: oxidation of lovastatin to 6-beta-hydroxy-lovastatin in hepatocytes | H+ + NADPH + O2 + lovastatin lactone form -> H2O + NADP+ + 6'-beta-hydroxy-lovastatin lactone form | endoplasmic reticulum | 1.14.13.-, 1.14.14.1 | CYP3A5 or CYP2C8 or CYP3A4 | 1929403, 15998357, 11029845 Closed in the default model.
MAR12915: 6HLVSTitr | 6'-beta-hydroxy-lovastatin lactone form [endoplasmic reticulum] -> 6'-beta-hydroxy-lovastatin lactone form [cytosol] | several | - | - | - Closed in the default model.
MAR12781: oxidation of lovastatin to 6-exomethylene-lovastatin in hepatocytes | H+ + NADPH + O2 + lovastatin lactone form -> 2 H2O + NADP+ + 6'-exomethylene-lovastatin lactone form | endoplasmic reticulum | 1.14.13.-, 1.14.14.1 | CYP3A5 or CYP2C8 or CYP3A4 | 1929403, 15998357, 11029845 Closed in the default model.
MAR12920: 6MELVSTitr | 6'-exomethylene-lovastatin lactone form [endoplasmic reticulum] -> 6'-exomethylene-lovastatin lactone form [cytosol] | several | - | - | - Closed in the default model.
MAR12784: efflux of midazolam-glucuronide into hepatic vein | Midazolam-glucuronide [cytosol] -> Midazolam-glucuronide [extracellular] | several | - | - | 18256203, 7199324 Closed in the default model.
MAR12785: uptake of midazolam by enterocytes | Midazolam [extracellular] -> Midazolam [cytosol] | several | - | - | 17498391 Closed in the default model.
MAR12786: efflux of midazolam by P-gp from the enterocytes into lumen | ATP [cytosol] + H2O [cytosol] + Midazolam [cytosol] -> ADP [cytosol] + H+ [cytosol] + Pi [cytosol] + Midazolam [extracellular] | several | 3.6.3.44 | ABCB1 | 12751631 Closed in the default model.
MAR12968: MDZitr | Midazolam [cytosol] -> Midazolam [endoplasmic reticulum] | several | - | - | - Closed in the default model.
MAR12995: MDZGLChr | UDP-glucuronate + Midazolam -> UDP + Midazolam-glucuronide | endoplasmic reticulum | - | - | - Closed in the default model.
MAR12969: MDZGLCitr | Midazolam-glucuronide [endoplasmic reticulum] -> Midazolam-glucuronide [cytosol] | several | - | - | - Closed in the default model.
MAR12811: efflux of pitavastatin by BCRP from the enterocytes into lumen | ATP [cytosol] + H2O [cytosol] + pitavastatin [cytosol] -> ADP [cytosol] + H+ [cytosol] + Pi [cytosol] + pitavastatin [extracellular] | several | - | ABCG2 | - Closed in the default model.
MAR12820: uptake of pitavastatin by enterocytes | HCO3- [cytosol] + pitavastatin [extracellular] -> HCO3- [extracellular] + pitavastatin [cytosol] | several | - | SLCO1A2 or SLCO2B1 | - Closed in the default model.
MAR12819: efflux of pitavastatin from enterocytes into portal blood | pitavastatin [cytosol] -> pitavastatin [extracellular] | several | - | - | 17721009, 17657716, 17086094 Closed in the default model.
MAR13021: PTVSTitr | pitavastatin [cytosol] -> pitavastatin [endoplasmic reticulum] | several | - | - | - Closed in the default model.
MAR12812: glucuronidation of pitavastatin in hepatocytes | 2 UDP-glucuronate + pitavastatin -> 2 UDP + pitavastatin-glucuronide | endoplasmic reticulum | 2.4.1.17 | UGT1A6 or UGT2B7 or UGT1A1 or UGT1A3 or UGT1A4 | 12519692, 15801541, 11950779 Closed in the default model.
MAR12813: spontaneous conversion of glucuronide to lactone form of pitavastatin in hepatocytes | pitavastatin-glucuronide -> 2 glucuronate + pitavastatin-lactone | endoplasmic reticulum | - | - | 12519692, 15801541, 11950779 Closed in the default model.
MAR12818: hydrolysis of latone to free acid form of pitavastatin in hepatocytes | 2 H2O + pitavastatin-lactone -> 2 H+ + pitavastatin | endoplasmic reticulum | 3.1.1.2 | PON3 | 12519692, 15801541, 11950779 Closed in the default model.
MAR12815: oxidation of pitavastatin to pitavastatin-M13 in hepatocytes | H+ + NADPH + 2 O2 + pitavastatin -> H2O2 + NADP+ + pitavastatin-M13 | endoplasmic reticulum | 1.14.13.-, 1.14.14.1 | CYP2C9 or CYP2C8 | 12519692, 10077432 Closed in the default model.
MAR12975: PTVSTM13itr | pitavastatin-M13 [endoplasmic reticulum] -> pitavastatin-M13 [cytosol] | several | - | - | - Closed in the default model.
MAR12976: PTVSTM13te | pitavastatin-M13 [cytosol] -> pitavastatin-M13 [extracellular] | several | - | - | - Closed in the default model.
MAR12817: oxidation of pitavastatin to pitavastatin-M3 in hepatocytes | O2 + pitavastatin -> 2 H2O + pitavastatin-M3 | endoplasmic reticulum | 1.14.13.- | CYP3A4 | 12519692, 10077432 Closed in the default model.
MAR12974: PTVSTLACitr | pitavastatin-lactone [endoplasmic reticulum] -> pitavastatin-lactone [cytosol] | several | - | - | - Closed in the default model.
MAR12814: exit of pravastatin-lactone into hepatic vein | pitavastatin-lactone [cytosol] -> pitavastatin-lactone [extracellular] | several | - | - | 12519692, 22356292 Closed in the default model.
MAR12838: efflux of simvastatin dihydroxy acid form into bile | ATP [cytosol] + H2O [cytosol] + simvastatin dihydroxy acid form [cytosol] -> ADP [cytosol] + H+ [cytosol] + Pi [cytosol] + simvastatin dihydroxy acid form [extracellular] | several | - | ABCB1 | - Closed in the default model.
MAR12839: beta-glucuronidation of simvastatin-acyl-glucuronide to simvastatin dihydroxy acid form | H2O + simvastatin-acyl-glucuronide -> glucuronate + H+ + simvastatin dihydroxy acid form | endoplasmic reticulum | 3.2.1.31 | GUSB | 11950779
MAR12843: glucuronidation of the open acid form of simvastatin | UDP-glucuronate + simvastatin dihydroxy acid form -> UDP + simvastatin-acyl-glucuronide | endoplasmic reticulum | 2.4.1.17 | UGT1A1 or UGT1A3 | 11950779
MAR12842: spontaneous conversion of glucuronide to lactone form of simvastatin | simvastatin-acyl-glucuronide -> glucuronate + simvastatin lactone form | endoplasmic reticulum | - | - | 11950779 Closed in the default model.
MAR12840: efflux of simvastatin dihydroxy acid form into hepatic vein | simvastatin dihydroxy acid form [cytosol] -> simvastatin dihydroxy acid form [extracellular] | several | - | - | 1971563 Closed in the default model.
MAR12841: efflux of simvastatin by P-gp from the enterocytes into lumen | ATP [cytosol] + H2O [cytosol] + simvastatin lactone form [cytosol] -> ADP [cytosol] + H+ [cytosol] + Pi [cytosol] + simvastatin lactone form [extracellular] | several | 3.6.3.44 | ABCB1 | 15616150 Closed in the default model.
MAR12846: uptake of simvastatin by enterocytes | simvastatin lactone form [extracellular] -> simvastatin lactone form [cytosol] | several | - | - | 16714062 Closed in the default model.
MAR12844: conversion of simvastatin pro-drug to active form | H2O + simvastatin lactone form -> H+ + simvastatin dihydroxy acid form | cytosol | 3.1.1.2 | PON3 | 1976071, 9321523, 1971563, 11950779 Closed in the default model.
MAR12845: conversion of open acid form to lactone form of simvastatin | ATP + simvastatin dihydroxy acid form -> AMP + PPi + simvastatin lactone form | cytosol | - | - | 11950779 Closed in the default model.
MAR13012: SMVitr | simvastatin lactone form [cytosol] -> simvastatin lactone form [endoplasmic reticulum] | several | - | - | - Closed in the default model.
MAR13020: SMVACIDitr | simvastatin dihydroxy acid form [cytosol] -> simvastatin dihydroxy acid form [endoplasmic reticulum] | several | - | - | - Closed in the default model.
MAR12847: uptake of simvastatin by hepatocytes | HCO3- [cytosol] + simvastatin lactone form [extracellular] -> HCO3- [extracellular] + simvastatin lactone form [cytosol] | several | - | SLCO1B1 | 21245207, 19785645, 21942630 Closed in the default model.
MAR12851: uptake of tacrolimus by enterocytes | Tacrolimus [extracellular] -> Tacrolimus [cytosol] | several | - | - | 12676880 Closed in the default model.
MAR12852: efflux of tacrolimus into intestinal lumen by P-gp | ATP [cytosol] + H2O [cytosol] + Tacrolimus [cytosol] -> ADP [cytosol] + H+ [cytosol] + Pi [cytosol] + Tacrolimus [extracellular] | several | - | ABCB1 | - Closed in the default model.
MAR12982: TACRitr | Tacrolimus [cytosol] -> Tacrolimus [endoplasmic reticulum] | several | - | - | - Closed in the default model.